Lysine biosynthesis in Ligilactobacillus pobuzihii E100301 = KCTC 13174
Subsystem of Lactobacillus pobuzihii E100301 = KCTC 13174 (Tjmoutinho/Lactobacillus), a genome-scale metabolic model of Ligilactobacillus pobuzihii E100301 = KCTC 13174. It holds 7 reactions and 4 genes.
The model file names no subsystems; reactions are grouped by the subsystem or pathway that their identifiers have in BiGG, VMH, KEGG or MetaCyc, so a group may be only a fragment of its pathway.

1. N6-Acetyl-LL-2,6-diaminoheptanedioate amidohydrolase, EC 3.5.1.47
   H2O + N-acetyl-LL-2,6-diaminopimelate ⇌ Acetate + LL-2,6-Diaminopimelate  (cytosol)
   Genes: 1242253_._4_._peg_._1909

2. LL-2,6-Diaminoheptanedioate 2-epimerase, EC 5.1.1.7
   LL-2,6-Diaminopimelate ⇌ meso-2,6-Diaminopimelate  (cytosol)
   Genes: 1242253_._4_._peg_._1556

3. meso-2,6-diaminoheptanedioate carboxy-lyase (L-lysine-forming), EC 4.1.1.20
   H+ + meso-2,6-Diaminopimelate ⇌ CO2 + L-Lysine  (cytosol)
   Genes: 1242253_._4_._peg_._241

4. UDP-N-acetylmuramoyl-L-alanyl-D-glutamate:(L)-meso-2,6-diaminoheptanedioate gamma-ligase (ADP-forming), EC 6.3.2.13
   ATP + meso-2,6-Diaminopimelate + UDP-N-acetylmuramoyl-L-alanyl-D-glutamate → ADP + Phosphate + H+ + UDP-N-acetylmuramoyl-L-alanyl-D-gamma-glutamyl-meso-2-6-diaminopimelate  (cytosol)

5. UDP-N-acetylmuramoyl-L-alanyl-D-glutamyl-meso-2,6-diaminoheptanedioate:D-alanyl-D-alanine ligase(ADP-forming), EC 6.3.2.10, 6.3.2.15
   ATP + Ala-Ala + UDP-N-acetylmuramoyl-L-alanyl-D-gamma-glutamyl-meso-2-6-diaminopimelate → ADP + Phosphate + H+ + UDP-N-acetylmuramoyl-L-alanyl-D-glutamyl-6-carboxy-L-lysyl-D-alanyl- D-alanine  (cytosol)

6. rxn03012, EC 3.5.99.-
   L-2-Amino-6-oxopimelate → H2O + H+ + tetrahydrodipicolinate  (cytosol)

7. Acetyl-CoA:L-2,3,4,5-tetrahydrodipicolinate N2-acetyltransferase, EC 2.3.1.89
   H2O + Acetyl-CoA + tetrahydrodipicolinate ⇌ CoA + L-2-Acetamido-6-oxopimelate  (cytosol)
   Genes: 1242253_._4_._peg_._1908